Alanine, aspartate and glutamate metabolism in Clostridium tetani E88
Subsystem of KBase model GCF_000007625.1, a genome-scale metabolic model of Clostridium tetani E88. It holds 11 reactions and 13 genes.
The model file names no subsystems; reactions are grouped by the subsystem or pathway that their identifiers have in BiGG, VMH, KEGG or MetaCyc, so a group may be only a fragment of its pathway.

reaction | equation | compartment | EC | gene rule | PMID
L-Aspartate:ammonia ligase (AMP-forming) | ATP + NH3 + L-Aspartate -> PPi + AMP + 2 H+ + L-Asparagine | cytosol | 6.3.1.1, 6.3.5.4 | asnA [CTC_RS03890] | -
L-Alanine:NAD+ oxidoreductase (deaminating) | H2O + NAD + L-Alanine <-> NADH + NH3 + Pyruvate + H+ | cytosol | 1.4.1.1 | CTC_RS01895 | -
L-Citrulline:L-aspartate ligase (AMP-forming) | ATP + L-Aspartate + Citrulline <-> PPi + AMP + 2 H+ + L-Argininosuccinate | cytosol | 6.3.4.5 | CTC_RS02820 | -
2-(Nomega-L-arginino)succinate arginine-lyase (fumarate-forming) | L-Argininosuccinate <-> L-Arginine + Fumarate | cytosol | 4.3.2.1 | argH [CTC_RS02825] | -
L-Aspartate ammonia-lyase | L-Aspartate <-> NH3 + Fumarate | cytosol | 3.5.1.38, 4.3.1.1 | CTC_RS04105 | -
L-glutamine:D-fructose-6-phosphate isomerase (deaminating) | L-Glutamine + D-fructose-6-phosphate <-> L-Glutamate + D-Glucosamine phosphate | cytosol | 2.6.1.16 | glmS [CTC_RS13060] | -
L-Glutamate:NAD+ oxidoreductase (deaminating) | H2O + NAD + L-Glutamate <-> NADH + NH3 + 2-Oxoglutarate + H+ | cytosol | 1.4.1.2, 1.4.1.3, 1.4.1.4 | CTC_RS06650 | -
L-Aspartate:2-oxoglutarate aminotransferase | 2-Oxoglutarate + L-Aspartate <-> L-Glutamate + Oxaloacetate | cytosol | 2.6.1.1 | CTC_RS06730 and CTC_RS06635 | -
L-Glutamate:ammonia ligase (ADP-forming) | ATP + NH3 + L-Glutamate -> ADP + Phosphate + L-Glutamine + H+ | cytosol | 6.3.1.2 | CTC_RS00725 | -
L-Glutamine amidohydrolase | H2O + L-Glutamine -> NH3 + L-Glutamate | cytosol | 3.5.1.2, 3.5.1.38, 6.3.5.4 | glsA [CTC_RS02835] or CTC_RS03375 | -
L-Glutamate:NADP+ oxidoreductase (transaminating) | NADP + 2 L-Glutamate <-> NADPH + 2-Oxoglutarate + L-Glutamine + H+ | cytosol | 1.4.1.13 | gltA [CTC_RS12435] | -

Genes: argH, asnA, glmS, CTC_RS06650, CTC_RS00725, glsA, CTC_RS03375, CTC_RS01895, CTC_RS06730, CTC_RS06635, CTC_RS02820, gltA, CTC_RS04105